One subsystem of P2_B6 (Mvgnu/glyclact), a genome-scale metabolic model of an organism or community that the file does not name: 24 reactions and 19 genes.
The model file names no subsystems; reactions are grouped by the subsystem or pathway that their identifiers have in BiGG, VMH, KEGG or MetaCyc, so a group may be only a fragment of its pathway.

1. 3-hydroxyisobutyryl-CoA hydrolase, EC 3.1.2.4
   (S)-3-Hydroxyisobutyryl-CoA + H2O -> 3-Hydroxy-2-methylpropanoate + Coenzyme A + H+  (cytosol)
   MetaNetX MNXR137943

2. 3-hydroxyisobutyrate dehydrogenase, EC 1.1.1.35
   3-Hydroxy-2-methylpropanoate + Nicotinamide adenine dinucleotide -> H+ + (S)-Methylmalonate semialdehyde + Nicotinamide adenine dinucleotide - reduced  (cytosol)
   Genes: PPNIJLAK_02919
   MetaNetX MNXR100633

3. L 3 aminoisobutyrate transaminase
   L-Alanine + (S)-Methylmalonate semialdehyde <-> L-3-Amino-isobutanoate + Pyruvate  (cytosol)

4. 2-aceto-2-hydroxybutanoate synthase, EC 2.2.1.6
   2-Oxobutanoate + H+ + Pyruvate -> (S)-2-Aceto-2-hydroxybutanoate + CO2  (cytosol)
   Genes: PPNIJLAK_00398 or PPNIJLAK_01720 or PPNIJLAK_01721
   Rhea 27654, 27655; KEGG R08648; MetaNetX MNXR95260

5. Ketol-acid reductoisomerase (2-Acetolactate), EC 1.1.1.86
   (S)-2-Aceto-2-hydroxybutanoate + H+ + Nicotinamide adenine dinucleotide phosphate - reduced <-> (R)-2,3-Dihydroxy-3-methylpentanoate + Nicotinamide adenine dinucleotide phosphate  (cytosol)
   Genes: PPNIJLAK_01722
   Rhea 13493, 13494; MetaNetX MNXR100902

6. Dihydroxy-acid dehydratase (2,3-dihydroxy-3-methylpentanoate), EC 4.2.1.9
   (R)-2,3-Dihydroxy-3-methylpentanoate -> (S)-3-Methyl-2-oxopentanoate + H2O  (cytosol)
   Genes: PPNIJLAK_01719
   Rhea 27694, 27695; KEGG R05070; MetaNetX MNXR97359

7. Isoleucine transaminase, EC 2.6.1.42
   2-Oxoglutarate + L-Isoleucine <-> (S)-3-Methyl-2-oxopentanoate + L-Glutamate  (cytosol)
   Genes: PPNIJLAK_01739
   Rhea 24801, 24802; KEGG R02199; MetaNetX MNXR96228

8. Leucine transaminase, EC 2.6.1.42, 2.6.1.6, 2.6.1.67
   2-Oxoglutarate + L-Leucine <-> 4-Methyl-2-oxopentanoate + L-Glutamate  (cytosol)
   Genes: PPNIJLAK_01739
   Rhea 18321, 18322; KEGG R01090; MetaNetX MNXR96229

9. L leucine dehydrogenase, EC 1.4.1.9
   H2O + L-Leucine + Nicotinamide adenine dinucleotide <-> 4-Methyl-2-oxopentanoate + H+ + Nicotinamide adenine dinucleotide - reduced + Ammonium  (cytosol)
   Genes: PPNIJLAK_02840
   Rhea 12220, 12221; KEGG R01088; MetaNetX MNXR101096

10. Valine transaminase, EC 2.6.1.42, 2.6.1.6
   2-Oxoglutarate + L-Valine <-> 3-Methyl-2-oxobutanoate + L-Glutamate  (cytosol)
   Genes: PPNIJLAK_01739
   Rhea 24813, 24814; KEGG R01214; MetaNetX MNXR96230

11. 2-isopropylmalate synthase, EC 2.3.3.13
   3-Methyl-2-oxobutanoate + Acetyl-CoA + H2O -> 3-Carboxy-3-hydroxy-4-methylpentanoate + Coenzyme A + H+  (cytosol)
   Genes: PPNIJLAK_01947 or PPNIJLAK_03397
   Rhea 21524, 21525; KEGG R01213; MetaNetX MNXR100879

12. 2-isopropylmalate hydratase, EC 4.2.1.33
   2-Isopropylmaleate + H2O <-> 3-Carboxy-3-hydroxy-4-methylpentanoate  (cytosol)
   Genes: PPNIJLAK_01761 and PPNIJLAK_01762
   Rhea 16293, 16294; KEGG R03968; MetaNetX MNXR100826

13. Valine dehydrogenase, EC 1.4.1.23, 1.4.1.9
   H2O + Nicotinamide adenine dinucleotide + L-Valine <-> 3-Methyl-2-oxobutanoate + H+ + Nicotinamide adenine dinucleotide - reduced + Ammonium  (cytosol)
   Genes: PPNIJLAK_02840
   Rhea 30763, 30764; KEGG R01434; MetaNetX MNXR105183

14. Valine-pyruvate aminotransferase, EC 2.6.1.66
   3-Methyl-2-oxobutanoate + L-Alanine <-> Pyruvate + L-Valine  (cytosol)
   Genes: PPNIJLAK_00453
   Rhea 22912, 22913; KEGG R01215; MetaNetX MNXR105217

15. Acetolactate synthase, EC 2.2.1.6
   H+ + 2 Pyruvate -> (S)-2-Acetolactate + CO2  (cytosol)
   Genes: PPNIJLAK_00398 or (PPNIJLAK_01720 and PPNIJLAK_01721)
   Rhea 25249, 25250; KEGG R00226; MetaNetX MNXR95271

16. Ketol-acid reductoisomerase (2,3-dihydroxy-3-methylbutanoate), EC 1.1.1.383, 1.1.1.86
   (R)-2,3-Dihydroxy-3-methylbutanoate + Nicotinamide adenine dinucleotide phosphate <-> (S)-2-Acetolactate + H+ + Nicotinamide adenine dinucleotide phosphate - reduced  (cytosol)
   Genes: PPNIJLAK_01722
   Rhea 22068, 22069; KEGG R04439; MetaNetX MNXR97523

17. Acyl CoA dehydrogenase  isobutyryl CoA, EC 1.3.99.2
   2 Isobutyryl-CoA + O2 -> 2 2-Methylprop-2-enoyl-CoA + 2 H2O  (cytosol)
   Genes: PPNIJLAK_01445 or PPNIJLAK_02286
   MetaNetX MNXR95362

18. Dihydroxy-acid dehydratase (2,3-dihydroxy-3-methylbutanoate), EC 4.2.1.9
   (R)-2,3-Dihydroxy-3-methylbutanoate -> 3-Methyl-2-oxobutanoate + H2O  (cytosol)
   Genes: PPNIJLAK_01719
   Rhea 24809, 24810; KEGG R04441; MetaNetX MNXR97358

19. 3-isopropylmalate dehydrogenase, EC 1.1.1.85
   3-Carboxy-2-hydroxy-4-methylpentanoate + Nicotinamide adenine dinucleotide -> 3-Carboxy-4-methyl-2-oxopentanoate + H+ + Nicotinamide adenine dinucleotide - reduced  (cytosol)
   Genes: PPNIJLAK_01738
   Rhea 10892, 10893; KEGG R04426; MetaNetX MNXR100878

20. 2-Oxo-4-methyl-3-carboxypentanoate decarboxylation, EC 1.1.1.85
   3-Carboxy-4-methyl-2-oxopentanoate + H+ -> 4-Methyl-2-oxopentanoate + CO2  (cytosol)
   Genes: none (spontaneous)
   Rhea 25078, 25079; KEGG R01652; MetaNetX MNXR102180

21. 3-isopropylmalate dehydratase, EC 4.2.1.33
   3-Carboxy-2-hydroxy-4-methylpentanoate <-> 2-Isopropylmaleate + H2O  (cytosol)
   Genes: PPNIJLAK_01761 and PPNIJLAK_01762
   Rhea 10676, 10677; KEGG R04001; MetaNetX MNXR100827

22. MB2CFO
   Flavin adenine dinucleotide oxidized + 2-methylbutanoyl-CoA -> Trans-2-Methylbut-2-enoyl-CoA + Flavin adenine dinucleotide reduced + 4 H+  (cytosol)
   Genes: PPNIJLAK_02269

23. Methylmalonate semialdehyde dehydrogenase, EC 1.2.1.27
   2-Methyl-3-oxopropanoate + Coenzyme A + Nicotinamide adenine dinucleotide -> CO2 + Nicotinamide adenine dinucleotide - reduced + Propanoyl-CoA  (cytosol)
   Genes: PPNIJLAK_02237
   KEGG R00922; MetaNetX MNXR101662

24. L-threonine deaminase, EC 4.3.1.19
   L-Threonine -> 2-Oxobutanoate + Ammonium  (cytosol)
   Genes: PPNIJLAK_01538
   Rhea 22108, 22109; KEGG R00996; MetaNetX MNXR104714

Genes: PPNIJLAK_00398, PPNIJLAK_01720, PPNIJLAK_01721, PPNIJLAK_01445, PPNIJLAK_02286, PPNIJLAK_01719, PPNIJLAK_02919, PPNIJLAK_01739, PPNIJLAK_01738, PPNIJLAK_01761, PPNIJLAK_01762, PPNIJLAK_01947, PPNIJLAK_03397, PPNIJLAK_01722, PPNIJLAK_02840, PPNIJLAK_02269, PPNIJLAK_02237, PPNIJLAK_01538, PPNIJLAK_00453

Subsystem: Valine, leucine, and isoleucine metabolism